beta-Alanine metabolism in Eggerthella lenta DSM 2243
Subsystem of KBase model GCF_000024265.1, a genome-scale metabolic model of Eggerthella lenta DSM 2243. It holds 4 reactions and 5 genes.
The model file names no subsystems; reactions are grouped by the subsystem or pathway that their identifiers have in BiGG, VMH, KEGG or MetaCyc, so a group may be only a fragment of its pathway.

1. 3-Hydroxypropionyl-CoA hydro-lyase (rxn02181_c0), EC 4.2.1.116, 4.2.1.17
   3-Hydroxypropanoyl-CoA ⇌ H2O + Acrylyl-CoA  (cytosol)
   Genes: ELEN_RS09145 and ELEN_RS09275 and ELEN_RS14440

2. L-aspartate 1-carboxy-lyase (beta-alanine-forming) (rxn00346_c0), EC 4.1.1.11, 4.1.1.15
   L-Aspartate + H+ → CO2 + beta-Alanine  (cytosol)

3. 3-aminopropanal:NAD+ oxidoreductase (rxn00653_c0), EC 1.2.1.-, 1.2.1.19, 1.2.1.3
   NADH + 2 H+ + beta-Alanine ⇌ H2O + NAD + 3-Aminopropanal  (cytosol)
   Genes: ELEN_RS12430

4. (R)-Pantoate:beta-alanine ligase (AMP-forming) (rxn01791_c0), EC 6.3.2.1
   ATP + beta-Alanine + Pantoate → PPi + AMP + 2 H+ + PAN  (cytosol)
   Genes: ELEN_RS15105

Genes: ELEN_RS09145, ELEN_RS09275, ELEN_RS14440, ELEN_RS12430, ELEN_RS15105